S54_minglc_871_04-11-2021 (andreas-wagner-uzh/community-assembly-2022): Purine metabolism
Organism: an organism or community that the file does not name
14 reactions.
The model file names no subsystems; reactions are grouped by the subsystem or pathway that their identifiers have in BiGG, VMH, KEGG or MetaCyc, so a group may be only a fragment of its pathway.

1. Ureidoglycine aminohydrolase
   H2O + Ureidoglycine → NH3 + urdglyc  (cytosol)

2. Urate:oxygen oxidoreductase
   H2O + O2 + urate → H2O2 + 5-Hydroxyisourate  (cytosol)

3. 5'-Acetylphosphoadenosine acylhydrolase
   H2O + Acetyl adenylate → AMP + Acetate  (cytosol)

4. ATP:sulfate adenylyltransferase
   ATP + Sulfate → PPi + APS  (cytosol)

5. IDP diphosphohydrolase
   H2O + IDP → Phosphate + imp  (cytosol)

6. 5'-Inosinate phosphoribohydrolase
   H2O + imp ⇌ ribose-5-phosphate + HYXN  (cytosol)

7. inosine:orthophosphate ribosyltransferase
   Phosphate + ins ⇌ HYXN + Ribose 1-phosphate  (cytosol)

8. Xanthosine:orthophosphate ribosyltransferase
   Phosphate + xtsn ⇌ xan + Ribose 1-phosphate  (cytosol)

9. P1,P4-Bis(5'-nucleosyl)-tetraphosphate nucleotidohydrolase
   GTP + GMP → H2O + gp4g  (cytosol)

10. NADH:guanosine-5'-phosphate oxidoreductase(deaminating)
   NADPH + H+ + GMP → NADP + NH3 + imp  (cytosol)

11. rxn02827
   H2O + Imidazolone → Formiminoglycine  (cytosol)

12. 1-(5-Phospho-D-ribosyl)-5-amino-4-imidazolecarboxylate carboxy-lyase
   5aizc ⇌ CO2 + air  (cytosol)

13. dATP:pyruvate O2-phosphotransferase
   Pyruvate + dATP ⇌ Phosphoenolpyruvate + dadp  (cytosol)

14. dATP:pyruvate O2-phosphotransferase
   Phosphoenolpyruvate + dGDP → Pyruvate + dGTP  (cytosol)